Pyrimidine synthesis in Enterococcus faecium UAA1484
Subsystem of AGORA2 Enterococcus faecium UAA1484, a genome-scale metabolic model of Enterococcus faecium UAA1484, version 2.01. It holds 22 reactions and 16 genes.

1. Carbamoyl-Phosphate Synthase (Glutamine-Hydrolysing), EC 6.3.5.5
   2 ATP + L-glutamine + H2O + Bicarbonate => 2 ADP + Carbamoyl phosphate + L-glutamate + 2 H+ + phosphate  (cytosol)
   Genes: 1158555.3.1566_4.peg or 1158555.3.1567_1.peg
   Rhea 18636; KEGG R00575; MetaNetX MNXR96485

2. aspartate carbamoyltransferase, EC 2.1.3.2
   L-aspartate + Carbamoyl phosphate => N-Carbamoyl-L-aspartate + H+ + phosphate  (cytosol)
   Genes: 1158555.3.1564_5.peg
   Rhea 20016; KEGG R01397; MetaNetX MNXR96080

3. Dihydroorotase, EC 3.5.2.3
   (S)-dihydroorotate + H2O <=> N-Carbamoyl-L-aspartate + H+  (cytosol)
   Genes: 1158555.3.1565_6.peg
   Rhea 24299; KEGG R01993; MetaNetX MNXR97428

4. CTP Synthase (Glutamine), EC 6.3.4.2
   ATP + L-glutamine + H2O + UTP => ADP + CTP + L-glutamate + 2 H+ + phosphate  (cytosol)
   Genes: 1158555.3.2733_19.peg
   Rhea 26429; KEGG R00573; MetaNetX MNXR96945

5. Fumarate dependent DHORD, EC 1.3.98.1
   (S)-dihydroorotate + Fumarate => Orotate + Succinate  (cytosol)
   Genes: 1158555.3.1644_9.peg

6. Orotidine-5-phosphate pyrophosphate phosphoribosyltransferase, EC 2.4.2.10
   Orotate + 5-Phospho-alpha-D-ribose 1-diphosphate => Orotidine 5-phosphate + Diphosphate  (cytosol)
   Genes: 1158555.3.1571_13.peg
   MetaNetX MNXR69599

7. Orotidine-5-Phosphate Decarboxylase, EC 4.1.1.23
   H+ + Orotidine 5-phosphate => CO2 + UMP  (cytosol)
   Genes: 1158555.3.1570_14.peg
   Rhea 11599; KEGG R00965; MetaNetX MNXR102190

8. Uridine Kinase (ATP:Uridine), EC 2.7.1.213, 2.7.1.48
   ATP + Uridine => ADP + H+ + UMP  (cytosol)
   Genes: UA7_RS00920
   KEGG R00964; MetaNetX MNXR105162

9. cytidine kinase (dCTP:Cytidine), EC 2.7.1.48
   Cytidine + dCTP => CMP + dCDP + H+  (cytosol)
   Genes: UA7_RS00920
   MetaNetX MNXR73903

10. cytidine kinase (dUTP:Cytidine), EC 2.7.1.48
   Cytidine + dUTP => CMP + dUDP + H+  (cytosol)
   Genes: UA7_RS00920
   MetaNetX MNXR73904

11. cytidine kinase (dATP:Cytidine), EC 2.7.1.48
   Cytidine + dATP => CMP + dADP + H+  (cytosol)
   Genes: UA7_RS00920
   MetaNetX MNXR59265

12. cytidine kinase (dGTP:Cytidine), EC 2.7.1.48
   Cytidine + dGTP => CMP + dGDP + H+  (cytosol)
   Genes: UA7_RS00920
   MetaNetX MNXR73843

13. cytidine kinase (dTTP:Cytidine), EC 2.7.1.48
   Cytidine + dTTP => CMP + dTDP + H+  (cytosol)
   Genes: UA7_RS00920
   MetaNetX MNXR73844

14. uridine kinase (GTP:Uridine), EC 2.7.1.48
   GTP + Uridine => GDP + H+ + UMP  (cytosol)
   Genes: UA7_RS00920
   KEGG R00968; MetaNetX MNXR105163

15. uridine kinase (ITP:Uridine), EC 2.7.1.48
   ITP(3-) + Uridine => H+ + IDP(3-) + UMP  (cytosol)
   Genes: UA7_RS00920
   KEGG R00970; MetaNetX MNXR105164

16. uridine kinase (UTP:Uridine), EC 2.7.1.48
   Uridine + UTP => H+ + UDP + UMP  (cytosol)
   Genes: UA7_RS00920
   MetaNetX MNXR73712

17. uridine kinase (dCTP:Uridine), EC 2.7.1.48
   dCTP + Uridine => dCDP + H+ + UMP  (cytosol)
   Genes: UA7_RS00920
   MetaNetX MNXR73895

18. uridine kinase (dUTP:Uridine), EC 2.7.1.48
   dUTP + Uridine => dUDP + H+ + UMP  (cytosol)
   Genes: UA7_RS00920
   MetaNetX MNXR73896

19. uridine kinase (dATP:Uridine), EC 2.7.1.48
   dATP + Uridine => dADP + H+ + UMP  (cytosol)
   Genes: UA7_RS00920
   MetaNetX MNXR59266

20. uridine kinase (dGTP:Uridine), EC 2.7.1.48
   dGTP + Uridine => dGDP + H+ + UMP  (cytosol)
   Genes: UA7_RS00920
   MetaNetX MNXR73814

21. uridine kinase (dTTP:Uridine), EC 2.7.1.48
   dTTP + Uridine => dTDP + H+ + UMP  (cytosol)
   Genes: UA7_RS00920
   MetaNetX MNXR73845

22. yUMP synthetase, EC 4.2.1.70
   alpha-D-Ribose 5-phosphate + uracil <=> H2O + Pseudouridine 5-phosphate  (cytosol)
   Genes: (UA7_RS08275 and (UA7_RS01410 or UA7_RS00520)) or unknown genes and (UA7_RS14420 or UA7_RS00910) and UA7_RS06765 and UA7_RS05540)
   MetaNetX MNXR70083